Central Metabolism in an organism or community that the file does not name
Subsystem of GCF_009876425.1 (pascalaldo/bigg_models_data), a genome-scale metabolic model of an organism or community that the file does not name. It holds 5 reactions and 4 genes.
The model file names no subsystems; reactions are grouped by the subsystem or pathway that their identifiers have in BiGG, VMH, KEGG or MetaCyc, so a group may be only a fragment of its pathway.

reaction | equation | compartment | EC | gene rule | PMID
13PPDH: 1,3-propanediol dehydrogenase | 3-Hydroxypropanal + H+ + NADH <-> 1,3-Propanediol + NAD+ | cytosol | 1.1.1.202 | CLOINNGCF_009876425_05800 | -
INS2D: Inositol 2-dehydrogenase | Myo-Inositol + NAD+ -> 2-Inosose + H+ + NADH | cytosol | 1.1.1.18 | CLOINNGCF_009876425_11840 | -
OCOAT1: 3-oxoacid CoA-transferase (Succinyl-CoA: acetoacetate) | Acetoacetate + Succinyl-CoA <-> Acetoacetyl-CoA + Succinate | cytosol | 2.8.3.5 | - | -
FRD2rpp: Fumarate reductase / succinate dehydrogenase (irreversible) (periplasmic, membrane potential dissipating) | 2 H+ [periplasm] + Menaquinone 8 [cytosol] + Succinate [cytosol] -> Fumarate [cytosol] + 2 H+ [cytosol] + Menaquinol 8 [cytosol] | several | - | CLOINNGCF_009876425_17955 | -
PPDK: Pyruvate,phosphate dikinase. | ATP + Phosphate + Pyruvate -> AMP + H+ + Phosphoenolpyruvate + Diphosphate | cytosol | 2.7.9.1 | CLOINNGCF_009876425_07680 | -

Genes: CLOINNGCF_009876425_05800, CLOINNGCF_009876425_17955, CLOINNGCF_009876425_11840, CLOINNGCF_009876425_07680